ABC transporters - Mycoplasmoides gallisepticum NC06_2006.080-5-2P
KEGG pathway mgn02010
Organism: Mycoplasmoides gallisepticum NC06_2006.080-5-2P (Prokaryotes > Bacteria > Mycoplasmatota > Mycoplasmoides)
The steps and any description are KEGG's general ones. This genome's genes are matched to them by orthology.
Class: Environmental Information Processing > Membrane transport

Interactions and regulation (reference wiring, genes placed by orthology)
Key: -> activation, -| inhibition, => induced expression, =| repressed expression, --- binding, -+- dissociation, ..> indirect effect, -/- lost interaction, ... state change.
Orthophosphate is linked to the complex of pstB + pstC_pstA + pstS (relation type not given)
Orthophosphoric monoester is linked to the complex of hatB + hatC + hatA (relation type not given)
Spermidine/Putrescine is linked to the complex of potA + potB + potC + HFMG06NCA_3498 [potD] (relation type not given)
Maltose/Maltodextrin is linked to ugpC/HFMG06NCA_2016 [msmX] (relation type not given)
Galactose oligosaccharide/Cyclomaltodextrin/Maltodextrin is linked to ugpC/HFMG06NCA_2016 [msmX] (relation type not given)
Melibiose/Raffinose/Isomaltotriose is linked to ugpC/HFMG06NCA_2016 [msmX] (relation type not given)
Mannitol/D-Sorbitol is linked to ugpC/HFMG06NCA_2016 [msmX] (relation type not given)
Sucrose/Maltose/alpha,alpha-Trehalose is linked to ugpC/HFMG06NCA_2016 [msmX] (relation type not given)
Oligopeptide is linked to the complex of dppF_oppF + dppD_oppD + dppC_oppC + dppB_oppB + oppA (relation type not given)
Cellobiose is linked to ugpC/HFMG06NCA_2016 [msmX] (relation type not given)
alpha-1,5-L-Arabinobiose/alpha-1,5-L-Arabinotriose/alpha-1,5-L-Arabinotetraose is linked to ugpC/HFMG06NCA_2016 [msmX] (relation type not given)
Chitobiose is linked to ugpC/HFMG06NCA_2016 [msmX] (relation type not given)
D-Glucose/D-Mannose is linked to ugpC/HFMG06NCA_2016 [msmX] (relation type not given)
Adenosine/Inosine/Uridine is linked to the complex of HFMG06NCA_4642 [bmpA] + HFMG06NCA_4452 [nupC] + HFMG06NCA_4472 [nupA] + HFMG06NCA_4463 [nupB] (relation type not given)
Biotin is linked to the complex of cbiQ + cbiO_2 + cbiO_1 (relation type not given)

Genes
HFMG06NCA_3498: putative ABC-type spermidine/putrescine-binding periplasmic transport protein potD [K11069]
potC (HFMG06NCA_3503): ABC-type spermidine/putrescine transport system permease component II [K11070]
potB (HFMG06NCA_3510): ABC-type spermidine/putrescine transport system permease component I [K11071]
potA (HFMG06NCA_3514): ABC-type spermidine/putrescine import ATP-binding protein potA domain protein [K11072; EC 7.6.2.11]
potA (HFMG06NCA_3521): ABC-type spermidine/putrescine import ATP-binding protein potA domain protein [K11072; EC 7.6.2.11]
ugpC (HFMG06NCA_0242): putative ABC-type sn-glycerol-3-phosphate transport system ATP-binding protein [K10112; EC 7.5.2.-]
HFMG06NCA_2016: ABC-type sugar transport system ATP-binding protein [K10112; EC 7.5.2.-]
HFMG06NCA_4642: macrophage-activating lipoprotein-like protein [K07335]
HFMG06NCA_4463: ABC-type transport system permease [K23535]
HFMG06NCA_4452: ABC-type transport system permease [K23536]
HFMG06NCA_4472: ABC-type transport system ATP-binding protein [K23537]
pstS (HFMG06NCA_0287): ABC-type phosphate transport system periplasmic phosphate binding protein [K02040]
pstC_pstA (HFMG06NCA_0296): ABC-type phosphate transport system permease pstC/pstA [K02037, K02038]
pstB (HFMG06NCA_0302): ABC-type phosphate transport system ATP-binding protein pstB [K02036; EC 7.3.2.1]
hatA (HFMG06NCA_1782): ABC-type high affinity transport system protein HatA [K02044]
hatC (HFMG06NCA_1792): ABC-type high affinity transport system permease HatC [K02042]
hatB (HFMG06NCA_1788): ABC-type high affinity transport system ATPase HatB [K02041; EC 7.3.2.2]
oppA (HFMG06NCA_3938): putative ABC-type oligopeptide transport solute binding protein OppA [K15580]
dppB_oppB (HFMG06NCA_3869): ABC-type dipeptide/oligopeptide/nickel transport system permease protein (DppB/OppB) domain protein [K15581]
dppB_oppB (HFMG06NCA_3924): ABC-type dipeptide/oligopeptide/nickel transport system permease protein (DppB/OppB) [K15581]
dppC_oppC (HFMG06NCA_3860): ABC-type dipeptide/oligopeptide/nickel transport system permease protein (DppC/OppC) [K15582]
dppC_oppC (HFMG06NCA_3917): ABC-type dipeptide/oligopeptide/nickel transport system permease protein (DppC/OppC) [K15582]
dppD_oppD (HFMG06NCA_3855): ABC-type dipeptide/oligopeptide/nickel transport system ATP-binding protein (DppD/OppD) [K15583]
dppD_oppD (HFMG06NCA_3907): ABC-type dipeptide/oligopeptide/nickel transport system ATP-binding protein (DppD/OppD) [K15583]
dppF_oppF (HFMG06NCA_3846): ABC-type dipeptide/oligopeptide/nickel transport ATP-binding protein [K10823]
dppF_oppF (HFMG06NCA_3894): ABC-type dipeptide/oligopeptide/nickel transport ATP-binding protein DppF [K10823]
cbiQ (HFMG06NCA_4393): ABC-type cobalt transport permease protein [K16785]
cbiO_2 (HFMG06NCA_4406): ABC-type cobalt transport ATP-binding protein [K16786; EC 7.-.-.-]
cbiO_1 (HFMG06NCA_4401): ABC-type cobalt transport ATP-binding protein [K16787; EC 7.-.-.-]
HFMG06NCA_2147: putative ABC-type multidrug transport system permease component [K11051]
HFMG06NCA_2142: ABC-type multidrug-like transport system ATP-binding protein [K11050]
HFMG06NCA_2725: ABC transporter ATP-binding protein N-terminal domain protein [K18887]
HFMG06NCA_2729: ABC-type multidrug transport system permease/ATP-binding protein [K18888]
